Styrene degradation in Ketogulonicigenium vulgare (strain Y25)
Subsystem of Path2Models BMID000000141904, a genome-scale metabolic model of Ketogulonicigenium vulgare (strain Y25). It holds 6 reactions and 5 genes.
The model assigns no subsystems; reactions are grouped by the KEGG pathway of their KEGG reaction, so a group may be only a fragment of its pathway. Arrows are two-way because the pipeline did not curate directions.

1. acrylamide hydro-lyase (MNXR11690_i), EC 4.2.1.66, 4.2.1.84
   H2O + acrylonitrile <=> acrylamide  (intracellular)

2. R05551 (MNXR55043_i), EC 3.5.1.4, 3.5.1.49
   H2O + acrylamide <=> acrylate + NH4(+)  (intracellular)
   Genes: MetaCyc_GHQW_672_MONOMER or MetaCyc_GHQW_1446_MONOMER or MetaCyc_GHQW_1929_MONOMER or MetaCyc_GHQW_2784_MONOMER

3. Acrylonitrile aminohydrolase (MNXR9964_i), EC 3.5.5.1, 3.5.5.5, 3.5.5.7
   H(+) + 2 H2O + acrylonitrile <=> H(+) + acrylate + NH4(+)  (intracellular)

4. 4-Maleylacetoacetate cis-trans-isomerase (MNXR3379_i), EC 5.2.1.2
   4-maleylacetoacetate <=> 4-fumarylacetoacetate(2-)  (intracellular)

5. 4-fumarylacetoacetate fumarylhydrolase (MNXR2339_i), EC 3.7.1.2
   H2O + 4-fumarylacetoacetate(2-) <=> H(+) + acetoacetate + fumarate(2-)  (intracellular)
   Genes: MetaCyc_GHQW_2993_MONOMER

6. Homogentisate:oxygen 1,2-oxidoreductase (decyclizing) (MNXR2959_i), EC 1.13.11.5
   H(+) + 4-maleylacetoacetate <=> homogentisate + dioxygen  (intracellular)